Cardiolipin Biosynthesis CL(20:2(11Z,14Z)/18:0/18:1(9Z)/18:2(9Z,12Z)) (PW324090)

Organism: Mus musculus
Category: Metabolic
Propagated by homology from PW239958

Description:
Cardiolipin (CL) is an important component of the inner mitochondrial membrane where it constitutes about 20% of the total lipid composition. It is essential for the optimal function of numerous enzymes that are involved in mitochondrial energy metabolism (Wikipedia). Cardiolipin biosynthesis occurs mainly in the mitochondria, but there also exists an alternative synthesis route for CDP-diacylglycerol that takes place in the endoplasmic reticulum. This second route may supplement this pathway. All membrane-localized enzymes are coloured dark green in the image. First, dihydroxyacetone phosphate (or glycerone phosphate) from glycolysis is used by the cytosolic enzyme glycerol-3-phosphate dehydrogenase [NAD(+)] to synthesize sn-glycerol 3-phosphate. Second, the mitochondrial outer membrane enzyme glycerol-3-phosphate acyltransferase esterifies an acyl-group to the sn-1 position of sn-glycerol 3-phosphate to form 1-acyl-sn-glycerol 3-phosphate (lysophosphatidic acid or LPA). Third, the enzyme 1-acyl-sn-glycerol-3-phosphate acyltransferase converts LPA into phosphatidic acid (PA or 1,2-diacyl-sn-glycerol 3-phosphate) by esterifying an acyl-group to the sn-2 position of the glycerol backbone. PA is then transferred to the inner mitochondrial membrane to continue cardiolipin synthesis. Fourth, magnesium-dependent phosphatidate cytidylyltransferase catalyzes the conversion of PA into CDP-diacylglycerol. Fifth, CDP-diacylglycerol--glycerol-3-phosphate 3-phosphatidyltransferase synthesizes phosphatidylglycerophosphate (PGP). Sixth, phosphatidylglycerophosphatase and protein-tyrosine phosphatase dephosphorylates PGP to form phosphatidylglycerol (PG). Last, cardiolipin synthase catalyzes the synthesis of cardiolipin by transferring a phosphatidyl group from a second CDP-diacylglycerol to PG. It requires a divalent metal cation cofactor.

Reactions among these elements:
1. Dihydroxyacetone phosphate + NADH => Glycerol 3-phosphate + NAD; catalysed by Glycerol-3-phosphate dehydrogenase [NAD(+)], cytoplasmic (Gpd1)
2. Eicosadienoyl-CoA + Glycerol 3-phosphate => Coenzyme A + LysoPA(20:2(11Z,14Z)/0:0); catalysed by Glycerol-3-phosphate acyltransferase (Gpam)

Proteins:
Glycerol-3-phosphate dehydrogenase [NAD(+)], cytoplasmic (Gpd1, P13707); Glycerol-3-phosphate dehydrogenase [NAD(+)], cytoplasmic (Gpd1, Q5DTS5); 1-Acyl-sn-glycerol-3-phosphate acyltransferase epsilon (Agpat5, Q9D1E8); 1-acyl-sn-glycerol-3-phosphate acyltransferase epsilon (Agpat5, Q8CGN6); Phosphatidate cytidylyltransferase 2 (Cds2, Q99L43); Phosphatidate cytidylyltransferase 2 (Cds2, Q6NSU1); CDP-diacylglycerol--glycerol-3-phosphate 3-phosphatidyltransferase, mitochondrial (Pgs1, Q8BHF7); CDP-diacylglycerol--glycerol-3-phosphate 3-phosphatidyltransferase, mitochondrial (Pgs1, Q8R4R7); Phosphatidylglycerophosphatase and protein-tyrosine phosphatase 1 (Ptpmt1, Q66GT5); Phosphatidylglycerophosphatase and protein-tyrosine phosphatase 1 (Ptpmt1, Q9D622); Glycerol-3-phosphate acyltransferase; Cardiolipin synthase

Genes in the diagram:
Gpam, Crls1

Metabolites:
CDP-DG(18:1(9Z)/18:2(9Z,12Z)); Coenzyme A; Cytidine monophosphate; Cytidine triphosphate; Dihydroxyacetone phosphate; Eicosadienoyl-CoA; Glycerol 3-phosphate; Hydrogen Ion; LysoPA(20:2(11Z,14Z)/0:0); NAD; NADH; PA(20:2(11Z,14Z)/18:0); PG(16:0/16:0); Phosphate; Pyrophosphate; Stearoyl-CoA; Water